EMBL GEMs Cutibacterium avidum 44067: Central Metabolism
Organism: Cutibacterium avidum 44067
5 reactions and 7 genes.
The model file names no subsystems; reactions are grouped by the subsystem or pathway that their identifiers have in BiGG, VMH, KEGG or MetaCyc, so a group may be only a fragment of its pathway.

1. Inositol 2-dehydrogenase, EC 1.1.1.18
   Myo-Inositol + Nicotinamide adenine dinucleotide → H+ + Nicotinamide adenine dinucleotide - reduced + 2-Inosose  (cytosol)
   Genes: PALO_RS09985

2. 3-oxoacid CoA-transferase (Succinyl-CoA: acetoacetate), EC 2.8.3.5
   Acetoacetate + Succinyl-CoA → Acetoacetyl-CoA + Succinate  (cytosol)
   Genes: PALO_RS04930

3. Fumarate reductase / succinate dehydrogenase (irreversible) (periplasmic, membrane potential dissipating)
   Menaquinone 8 [cytosol] + Succinate [cytosol] + 2 H+ [periplasm] → Fumarate [cytosol] + 2 H+ [cytosol] + Menaquinol 8 [cytosol]
   Genes: PALO_RS03920 and PALO_RS03915 and PALO_RS03925

4. Pyruvate synthase
   Coenzyme A + Pyruvate + Ferredoxin (oxidized form 4:2) → Acetyl-CoA + CO2 + H+ + Ferredoxin (reduced form 4:2)  (cytosol)
   Genes: nifJ

5. Pyruvate,phosphate dikinase., EC 2.7.9.1
   ATP + Phosphate + Pyruvate → AMP + H+ + Phosphoenolpyruvate + Diphosphate  (cytosol)
   Genes: ppdK

Genes: PALO_RS03920, PALO_RS03915, PALO_RS03925, PALO_RS09985, PALO_RS04930, nifJ, ppdK